Tyrosine metabolism in Enterococcus faecium E1636
Subsystem of AGORA2 Enterococcus faecium E1636, a genome-scale metabolic model of Enterococcus faecium E1636, version 2.01. It holds 8 reactions and 19 genes.

1. 3, 4-Dihydroxyphenylethyleneglycol:NAD+ Oxidoreductase (34DHOXPEGOX), EC 1.1.1.1
   3,4-Dihydroxymandelaldehyde + H+ + NADH <-> 3,4-Dihydroxyphenylethyleneglycol + NAD+  (cytosol)
   Genes: EFME1636_RS15920 or WP_002298358.1 or EFME1636_RS09485 or E6A31_RS13330 [WP_002288131.1] or WP_002299903.1
   Rhea 31150; KEGG R04880; MetaNetX MNXR94833

2. 3-Hydroxy-L-Tyrosine Carboxy-Lyase (3HLYTCL), EC 4.1.1.28
   L-dopa + H+ -> CO2 + Dopamine  (cytosol)
   Genes: 544875.4.101.peg or 544875.4.1738.peg
   MetaNetX MNXR94896

3. prephenate dehydrogenase (PPND), EC 1.3.1.12
   NAD+ + Prephenate -> 3-(4-hydroxyphenyl)pyruvate + CO2 + NADH  (cytosol)
   Genes: 544875.4.1645_15.peg
   MetaNetX MNXR4402

4. 4-Hydroxyphenylpyruvate:oxygen oxidoreductase (decarboxylating) (34HPPORdc)
   2 3-(4-hydroxyphenyl)pyruvate + O2 -> 2 4-hydroxyphenylacetate + 2 CO2  (cytosol)
   Genes: EFME1636_RS06810 or WP_002297805.1

5. Tyrosine Transaminase (TYRTA), EC 2.6.1.1, 2.6.1.5, 2.6.1.57, 2.6.1.9
   2-Oxoglutarate + L-tyrosine <-> 3-(4-hydroxyphenyl)pyruvate + L-glutamate  (cytosol)
   Genes: 544875.4.1078_21.peg or 544875.4.1789_21.peg or 544875.4.2231_21.peg or 544875.4.458_21.peg or 544875.4.637_18.peg
   KEGG R00734; MetaNetX MNXR105000

6. PrephenateNADP+ oxidoreductase(decarboxylating) (PPND2), EC 1.3.1.13
   NADP+ + Prephenate -> 3-(4-hydroxyphenyl)pyruvate + CO2 + NADPH  (cytosol)
   Genes: EFME1636_RS12110
   MetaNetX MNXR4403

7. ATP:[protein]-L-tyrosine O-phosphotransferase (receptor-type) (PTPT)
   ATP + H+ + Protein tyrosine <-> Protein Tyrosine Phosphate + ADP  (cytosol)
   Genes: WP_002298495.1 or WP_002297848.1 or WP_002299758.1

8. L-Tyrosine Carboxy-Lyase (TYRCBOX), EC 4.1.1.25, 4.1.1.28
   H+ + L-tyrosine -> CO2 + Tyramine  (cytosol)
   Genes: 544875.4.101.peg or 544875.4.1738.peg
   KEGG R00736; MetaNetX MNXR104990